RBA model of The Consensus Genome-Scale Metabolic Model of Yeast (SchubertP/DeleteriousGenes): Glycine, serine and threonine metabolism
Organism: Saccharomyces cerevisiae S288C
36 reactions and 23 genes.

- ATP + L-aspartate → 4-phospho-L-aspartate + ADP + fwd efficiency ASPK_enzyme in the cytoplasm. aspartate kinase (EC 2.7.2.4), encoded by HOM3. PMID 9315655.
- 4-phospho-L-aspartate + H+ + NADPH → L-aspartate 4-semialdehyde + NADP(+) + phosphate + fwd efficiency ASAD_enzyme in the cytoplasm. aspartate-semialdehyde dehydrogenase (EC 1.2.1.11), encoded by HOM2. PMID 2570346.
- H+ + L-aspartate 4-semialdehyde + NADH → L-homoserine + NAD + fwd efficiency HSDxi_enzyme in the cytoplasm. homoserine dehydrogenase (NADH) (EC 1.1.1.3), encoded by HOM6. PMID 11341914, 8500624.
- ATP + L-homoserine → ADP + H+ + O-phospho-L-homoserine + fwd efficiency HSK_enzyme in the cytoplasm. homoserine kinase (EC 2.7.1.39), encoded by THR1. PMID 8973190.
- H2O + O-phospho-L-homoserine → L-threonine + phosphate + fwd efficiency THRS_enzyme in the cytoplasm. threonine synthase (EC 4.2.3.1), encoded by THR4. PMID 8082795.
- L-threonine → acetaldehyde + L-glycine + fwd efficiency THRA_enzyme in the cytoplasm. threonine aldolase (EC 4.1.2.48), encoded by GLY1. PMID 9151955.
- L-serine + THF + rev efficiency GHMT2r_enzyme ⇌ 5,10-methylenetetrahydrofolate + H2O + L-glycine + fwd efficiency GHMT2r_enzyme in the cytoplasm. glycine hydroxymethyltransferase (EC 2.1.2.1), encoded by SHM2. PMID 8852837.
- L-threonine → 2-oxobutanoate + ammonium + fwd efficiency THRD_L_enzyme in the cytoplasm. L-threonine deaminase (EC 4.3.1.17, 4.3.1.19), encoded by CHA1. PMID 1628804.
- H+ + L-aspartate 4-semialdehyde + NADPH → L-homoserine + NADP(+) + fwd efficiency HSDy_enzyme in the cytoplasm. homoserine dehydrogenase (NADP) (EC 1.1.1.3), encoded by HOM6. PMID 8500624.
- L-allothreonine + NADP(+) + rev efficiency ATHRDHr_enzyme ⇌ H+ + L-2-amino-3-oxobutanoate + NADPH + fwd efficiency ATHRDHr_enzyme in the cytoplasm. L-allo-threonine dehydrogenase (EC 1.1.1.381), encoded by ORA1. PMID 12535615.
- H+ + L-2-amino-3-oxobutanoate → aminoacetone + CO2 in the cytoplasm. L-2-amino-3-oxobutanoate decarboxylation (spontaneous) (EC 1.1.1.381), no gene assigned.
- aminoacetone + H2O + oxygen → ammonium + hydrogen peroxide + methylglyoxal in the cytoplasm. Aminoacetone:oxygen oxidoreductase(deaminating)(flavin-containing) (EC 1.4.3.21, 1.4.3.4, 1.4.3.6), no gene assigned. PMID 3086094.
- CoA + L-2-amino-3-oxobutanoate → acetyl-CoA + L-glycine in the cytoplasm. glycine C-acetyltransferase (EC 2.3.1.29, 2.3.1.37), no gene assigned. PMID 3086094.
- L-serine + NADP(+) → H+ + L-alpha-formylglycine + NADPH + fwd efficiency LSERDHr_enzyme in the cytoplasm. L-serine dehydrogenase (EC 1.1.1.381), encoded by ORA1. PMID 12535615.
- L-serine [mitochondrion] + THF [mitochondrion] + rev efficiency GHMT2rm_enzyme [cytoplasm] ⇌ 5,10-methylenetetrahydrofolate [mitochondrion] + H2O [mitochondrion] + L-glycine [mitochondrion] + fwd efficiency GHMT2rm_enzyme [cytoplasm]. glycine hydroxymethyltransferase (EC 2.1.2.1), encoded by SHM1. PMID 22672422, 8852837.
- H+ [mitochondrion] + L-glycine [mitochondrion] + lipoamide [mitochondrion] → CO2 [mitochondrion] + S(8)-aminomethyldihydrolipoamide [mitochondrion] + fwd efficiency GCC2am_enzyme [cytoplasm]. glycine-cleavage complex (lipoamide) (EC 1.4.4.2, 1.8.1.4, 2.1.2.10), encoded by GCV3 and GCV1 and LPD1 and GCV2.
- S(8)-aminomethyldihydrolipoamide [mitochondrion] + THF [mitochondrion] → 5,10-methylenetetrahydrofolate [mitochondrion] + ammonium [mitochondrion] + dihydrolipoamide [mitochondrion] + fwd efficiency GCC2bim_enzyme [cytoplasm]. glycine-cleavage system (lipoamide) (EC 1.4.4.2, 1.8.1.4, 2.1.2.10), encoded by GCV3 and GCV1 and LPD1 and GCV2. Closed in the default model.
- dihydrolipoamide [mitochondrion] + NAD [mitochondrion] → H+ [mitochondrion] + lipoamide [mitochondrion] + NADH [mitochondrion] + fwd efficiency GCC2cm_iso1_enzyme [cytoplasm]. glycine-cleavage complex (lipoamide) (iso1) (EC 1.2.4.2, 1.4.4.2, 1.8.1.4, 2.1.2.10, 2.3.1.61), encoded by GCV3 and GCV1 and LPD1 and GCV2.
- dihydrolipoamide [mitochondrion] + NAD [mitochondrion] → H+ [mitochondrion] + lipoamide [mitochondrion] + NADH [mitochondrion] + fwd efficiency GCC2cm_iso2_enzyme [cytoplasm]. glycine-cleavage complex (lipoamide) (iso2) (EC 1.2.4.2, 1.4.4.2, 1.8.1.4, 2.1.2.10, 2.3.1.61), encoded by KGD2 and LPD1 and KGD1.
- L-glycine [mitochondrion] + lipoylprotein [mitochondrion] → CO2 [mitochondrion] + S(8)-aminomethyldihydrolipoylprotein [mitochondrion] + fwd efficiency GCCam_enzyme [cytoplasm]. glycine-cleavage complex (lipoylprotein) (EC 1.4.4.2, 1.8.1.4, 2.1.2.10), encoded by GCV3 and GCV1 and LPD1 and GCV2.
- H+ [mitochondrion] + S(8)-aminomethyldihydrolipoylprotein [mitochondrion] + THF [mitochondrion] → 5,10-methylenetetrahydrofolate [mitochondrion] + ammonium [mitochondrion] + dihydrolipoylprotein [mitochondrion] + fwd efficiency GCCbim_enzyme [cytoplasm]. glycine-cleavage complex (lipoylprotein) (EC 1.4.4.2, 1.8.1.4, 2.1.2.10), encoded by GCV3 and GCV1 and LPD1 and GCV2. Closed in the default model.
- dihydrolipoylprotein [mitochondrion] + NAD [mitochondrion] → H+ [mitochondrion] + lipoylprotein [mitochondrion] + NADH [mitochondrion] + fwd efficiency GCCcm_enzyme [cytoplasm]. glycine-cleavage complex (lipoylprotein) (EC 1.4.4.2, 1.8.1.4, 2.1.2.10), encoded by GCV3 and GCV1 and LPD1 and GCV2.
- L-glycine [mitochondrion] + NAD [mitochondrion] + THF [mitochondrion] → 5,10-methylenetetrahydrofolate [mitochondrion] + ammonium [mitochondrion] + CO2 [mitochondrion] + NADH [mitochondrion] + fwd efficiency GLYCLm_enzyme [cytoplasm]. glycine cleavage system (EC 1.4.4.2, 1.8.1.4, 2.1.2.10), encoded by GCV3 and GCV1 and LPD1 and GCV2. Closed in the default model.
- H2O + O-phosphonatooxy-D-serine(2-) ⇌ phosphate + D-Serine in the cytoplasm. D-O-Phosphoserine phosphohydrolase (EC 3.1.3.3), no gene assigned.
- D-Serine → ammonium + pyruvate + fwd efficiency SERD_D_enzyme in the cytoplasm. D-serine ammonia-lyase (EC 4.3.1.18), encoded by DSD1.
- L-allothreonine → acetaldehyde + L-glycine + fwd efficiency THRA2_enzyme in the cytoplasm. L-allo-threonine aldolase (EC 4.1.2.48), encoded by GLY1. PMID 9151955.
- L-threonine [mitochondrion] → 2-oxobutanoate [mitochondrion] + ammonium [mitochondrion] + fwd efficiency THRD_Lm_enzyme [cytoplasm]. L-threonine deaminase (EC 4.3.1.19), encoded by ILV1. PMID 3289762.
- H2O + O-phospho-L-threonine → L-threonine + phosphate in the cytoplasm. acid phosphatase / phosphotransferase (EC 3.1.3.-), no gene assigned.
- 3-phosphonato-D-glycerate(3-) + NAD → 3-phospho-hydroxypyruvate + H+ + NADH + fwd efficiency PGCD_iso1_enzyme in the cytoplasm. phosphoglycerate dehydrogenase (iso1) (EC 1.1.1.399, 1.1.1.95), encoded by SER3. PMID 12525494.
- 3-phospho-hydroxypyruvate + L-glutamate → 2-oxoglutarate + 3-phospho-serine + fwd efficiency PSERT_enzyme in the cytoplasm. phosphoserine transaminase (EC 2.6.1.52), encoded by SER1. PMID 8017107.
- NAD + 2-hydroxyglutarate + rev efficiency r_4570_iso1_enzyme ⇌ 2-oxoglutarate + H+ + NADH + fwd efficiency r_4570_iso1_enzyme in the cytoplasm. phosphoglycerate dehydrogenase (iso1) (EC 1.1.1.95), encoded by SER3.
- NAD + 2-hydroxyglutarate + rev efficiency r_4570_iso2_enzyme ⇌ 2-oxoglutarate + H+ + NADH + fwd efficiency r_4570_iso2_enzyme in the cytoplasm. phosphoglycerate dehydrogenase (iso2) (EC 1.1.1.95), encoded by SER33.
- 3-phospho-serine + H2O → L-serine + phosphate + fwd efficiency PSP_L_enzyme in the cytoplasm. phosphoserine phosphatase (L-serine) (EC 3.1.3.3), encoded by SER2. PMID 1326413.
- L-homocysteine + L-serine → H2O + L-cystathionine + fwd efficiency CYSTS_enzyme in the cytoplasm. cystathionine beta-synthase (EC 4.2.1.22), encoded by CYS4. PMID 10766767.
- L-serine → ammonium + pyruvate + fwd efficiency SERD_L_enzyme in the cytoplasm. L-serine deaminase (EC 4.3.1.17, 4.3.1.19), encoded by CHA1. PMID 2194168.
- 3-phosphonato-D-glycerate(3-) + NAD → 3-phospho-hydroxypyruvate + H+ + NADH + fwd efficiency PGCD_iso2_enzyme in the cytoplasm. phosphoglycerate dehydrogenase (iso2) (EC 1.1.1.399, 1.1.1.95), encoded by SER33. PMID 12525494.

Genes: HOM2, HOM3, ORA1, CYS4, GCV3, GCV1, LPD1, GCV2, SHM2, SHM1, HOM6, THR1, SER1, SER2, DSD1, CHA1, GLY1, ILV1, THR4, KGD2, KGD1, SER3, SER33